Cardiolipin Biosynthesis CL(a-13:0/i-17:0/i-19:0/i-14:0) (SMP0047110, PW048016)

Organism: Homo sapiens
Category: Disease

Summary
Cardiolipin (CL) is an important component of the inner mitochondrial membrane where it constitutes about 20% of the total lipid composition. It is essential for the optimal function of numerous enzymes that are involved in mitochondrial energy metabolism. (Wikipedia) Cardiolipin biosynthesis occurs mainly in the mitochondria, but there also exists an alternative synthesis route for CDP-diacylglycerol that takes place in the endoplasmic reticulum. This second route may supplement this pathway. All membrane-localized enzymes are coloured dark green in the image. First, dihydroxyacetone phosphate (or glycerone phosphate) from glycolysis is used by the cytosolic enzyme glycerol-3-phosphate dehydrogenase [NAD(+)] to synthesize sn-glycerol 3-phosphate. Second, the mitochondrial outer membrane enzyme glycerol-3-phosphate acyltransferase esterifies an acyl-group to the sn-1 position of sn-glycerol 3-phosphate to form 1-acyl-sn-glycerol 3-phosphate (lysophosphatidic acid or LPA). Third, the enzyme 1-acyl-sn-glycerol-3-phosphate acyltransferase converts LPA into phosphatidic acid (PA or 1,2-diacyl-sn-glycerol 3-phosphate) by esterifying an acyl-group to the sn-2 position of the glycerol backbone. PA is then transferred to the inner mitochondrial membrane to continue cardiolipin synthesis. Fourth, magnesium-dependent phosphatidate cytidylyltransferase catalyzes the conversion of PA into CDP-diacylglycerol. Fifth, CDP-diacylglycerol--glycerol-3-phosphate 3-phosphatidyltransferase synthesizes phosphatidylglycerophosphate (PGP). Sixth, phosphatidylglycerophosphatase and protein-tyrosine phosphatase dephosphorylates PGP to form phosphatidylglycerol (PG). Last, cardiolipin synthase catalyzes the synthesis of cardiolipin by transferring a phosphatidyl group from a second CDP-diacylglycerol to PG. It requires a divalent metal cation cofactor. Newly synthesized cardiolipins undergo remodeling, a process carried out by the enzyme tafazzin. A mutated tafazzin gene disrupts this post-synthetic remodeling and causes Barth syndrome (BTHS), an X-linked human disease (PMID: 16973164). BTHS patients seem to lack acyl specificity and consequently, many potential cardiolipin species can exist (PMID: 16226238).

Reactions and transport
1. NADH + Dihydroxyacetone phosphate + Hydrogen Ion => NAD + Glycerol 3-phosphate; enzyme: Glycerol-3-phosphate dehydrogenase [NAD(+)], cytoplasmic (GPD1)
2. Anteisotridecanoyl-CoA + Glycerol 3-phosphate => Coenzyme A + LPA(a-13:0/0:0); enzyme: Glycerol-3-phosphate acyltransferase 1, mitochondrial (GPAM)
3. Isoheptadecanoyl-CoA + LPA(a-13:0/0:0) => Coenzyme A + PA(a-13:0/i-17:0); enzyme: 1-acyl-sn-glycerol-3-phosphate acyltransferase epsilon (AGPAT5)
4. Cytidine triphosphate + PA(a-13:0/i-17:0) => CDP-DG(a-13:0/i-17:0) + Pyrophosphate; enzyme: Phosphatidate cytidylyltransferase 2 (CDS2); EC 2.7.7.41
5. CDP-DG(a-13:0/i-17:0) + Glycerol 3-phosphate => Cytidine monophosphate + PGP(a-13:0/i-17:0); enzyme: CDP-diacylglycerol--glycerol-3-phosphate 3-phosphatidyltransferase, mitochondrial (PGS1); EC 2.7.8.5
6. Water + PGP(a-13:0/i-17:0) => Phosphate + PG(a-13:0/i-17:0); enzyme: Phosphatidylglycerophosphatase and protein-tyrosine phosphatase 1 (PTPMT1)
7. CDP-DG(i-19:0/i-14:0) + PG(a-13:0/i-17:0) => Cytidine monophosphate + CL(a-13:0/i-17:0/i-19:0/i-14:0); enzyme: Cardiolipin synthase (CRLS1)

Linked pathways
Glycolysis via Dihydroxyacetone phosphate

Proteins
Phosphatidate cytidylyltransferase 2 (CDS2, O95674); Cardiolipin synthase (CRLS1, Q9UJA2); CDP-diacylglycerol--glycerol-3-phosphate 3-phosphatidyltransferase, mitochondrial (PGS1, Q32NB8); Glycerol-3-phosphate acyltransferase 1, mitochondrial (GPAM, Q9HCL2); Glycerol-3-phosphate dehydrogenase [NAD(+)], cytoplasmic (GPD1, P21695); Phosphatidylglycerophosphatase and protein-tyrosine phosphatase 1 (PTPMT1, Q8WUK0); 1-acyl-sn-glycerol-3-phosphate acyltransferase epsilon (AGPAT5, Q9NUQ2)

Metabolites
Anteisotridecanoyl-CoA; CDP-DG(a-13:0/i-17:0); CDP-DG(i-19:0/i-14:0); CL(a-13:0/i-17:0/i-19:0/i-14:0); Coenzyme A; Cytidine monophosphate; Cytidine triphosphate; Dihydroxyacetone phosphate; Glycerol 3-phosphate; Hydrogen Ion; Isoheptadecanoyl-CoA; LPA(a-13:0/0:0); NAD; NADH; PA(a-13:0/i-17:0); PG(a-13:0/i-17:0); PGP(a-13:0/i-17:0); Phosphate; Pyrophosphate; Water

References
PMID 16678169, PMID 21173190, PMID 22409430, PMID 18238778, PMID 16460752, PMID 24549054, PMID 7772607, PMID 14702039, PMID 17974005